pyrimidine deoxyribonucleotide phosphorylation in an organism or community that the file does not name
Subsystem of BPE_RA9 (Devlin-Moyer/macaw), a genome-scale metabolic model of an organism or community that the file does not name. It holds 4 reactions and 3 genes.

1. dCMP kinase (RXN-7913), EC 2.7.4.25, 2.7.4.14, 2.7.4.13
   ATP + dCMP → ADP + dCDP  (system)
   Genes: BP0949

2. dCDP kinase (DCDPKIN-RXN), EC 2.7.4.6
   ATP + dCDP → ADP + dCTP  (system)
   Genes: BP2202

3. thymidylate kinase;dTMP kinase (DTMPKI-RXN), EC 2.7.4.12, 2.7.4.13, 2.7.4.9
   ATP + dTMP → ADP + dTDP  (system)
   Genes: BP1847

4. dTDP kinase (DTDPKIN-RXN), EC 2.7.4.6
   ATP + dTDP → ADP + dTTP  (system)
   Genes: BP2202